lupulone and humulone biosynthesis in Limosilactobacillus reuteri
Subsystem of I49 (AGStecher/OMM12-Resource), a genome-scale metabolic model of Limosilactobacillus reuteri. It holds 3 reactions.

- ATP + CoA + Acetate -> PPi + H+ + AMP + Acetyl-CoA in the cytosol. Acetate:CoA ligase (AMP-forming) (EC 6.2.1.1), no gene assigned. KEGG R00235; MetaNetX MNXR95413.
- ATP + Acetate -> PPi + Acetyl adenylate in the cytosol. ATP:acetate adenylyltransferase (EC 6.2.1.1), no gene assigned. KEGG R00316; MetaNetX MNXR105307.
- CoA + Acetyl adenylate -> H+ + AMP + Acetyl-CoA in the cytosol. acetyl adenylate:CoA acetyltransferase (EC 6.2.1.1), no gene assigned. KEGG R00236; MetaNetX MNXR105304.